Citric Acid Cycle in an organism or community that the file does not name
Subsystem of yl_perox_manipulated (erik40021/Modeling_iGEM), a genome-scale metabolic model of an organism or community that the file does not name. It holds 14 reactions.

1. aconitase, EC 4.2.1.3
   Citrate ⇌ Isocitrate  (cytoplasm)

2. isocitrate dehydrogenase NADP
   Nicotinamide adenine dinucleotide phosphate + Isocitrate → Nicotinamide adenine dinucleotide phosphate reduced + CO2 + 2_Oxoglutarate  (cytoplasm)

3. citrate synthase, EC 2.3.3.1, 2.3.3.16, 2.3.3.3
   H2O + Acetyl_CoA + Oxaloacetate → H + Coenzyme_A + Citrate  (mitochondrion)

4. Aconitate hydratase, EC 4.2.1.3
   Citrate ⇌ Isocitrate  (mitochondrion)

5. Isocitrate dehydrogenase NAD, EC 1.1.1.286, 1.1.1.41
   Nicotinamide adenine dinucleotide + Isocitrate → Nicotinamide adenine dinucleotide reduced + 2_Oxoglutarate + CO2  (mitochondrion)

6. oxoglutarate dehydrogenase lipoamide, EC 1.2.4.2
   H + 2_Oxoglutarate + Lipoamide ⇌ CO2 + S_Succinyldihydrolipoamide  (mitochondrion)

7. oxoglutarate dehydrogenase dihydrolipoamide S succinyltransferase, EC 2.3.1.61
   Coenzyme_A + S_Succinyldihydrolipoamide → Dihydrolipoamide + Succinyl_CoA  (mitochondrion)

8. Succinate CoA ligase ADP forming, EC 6.2.1.5
   Coenzyme_A + ATP + Succinate ⇌ ADP + Phosphate + Succinyl_CoA  (mitochondrion)

9. Isocitrate dehydrogenase NADP, EC 1.1.1.42
   Nicotinamide adenine dinucleotide phosphate + Isocitrate → 2_Oxoglutarate + Nicotinamide adenine dinucleotide phosphate reduced + CO2  (mitochondrion)

10. Itaconate CoA ligase ADP forming mitochondrial, EC 6.2.1.5
   Coenzyme_A + ATP + Itaconate ⇌ ADP + Phosphate + Itaconyl_CoA  (mitochondrion)

11. ATP Citrate Lyase YL
   ATP + Coenzyme_A + Citrate → Phosphate + ADP + Oxaloacetate + Acetyl_CoA  (cytoplasm)

12. citrate synthase, EC 2.3.3.1, 2.3.3.16, 2.3.3.3
   Acetyl_CoA + Oxaloacetate + H2O → H + Coenzyme_A + Citrate  (peroxisome)

13. Isocitrate dehydrogenase NADP, EC 1.1.1.42
   Isocitrate + Nicotinamide adenine dinucleotide phosphate → 2_Oxoglutarate + CO2 + Nicotinamide adenine dinucleotide phosphate reduced  (peroxisome)

14. succinate dehydrogenase ubiquinone 6 mitochondrial, EC 1.3.5.1
   Succinate + Ubiquinone_6 → Ubiquinol_6 + Fumarate  (mitochondrion)